A KEGG organism pathway
Organism: Streptomyces violaceoruber (Prokaryotes > Bacteria > Actinomycetota > Streptomyces) (part 5 of 9)
The steps and any description are KEGG's general ones. This genome's genes are matched to them by orthology.

[Reaction sequence 66 (genes listed for only part of it)]
Step 5: 7,8-Dihydroneopterin 3'-triphosphate <=> 6-Carboxy-5,6,7,8-tetrahydropterin. 7,8-Dihydroneopterin 3'-triphosphate + H2O <=> 6-Carboxy-5,6,7,8-tetrahydropterin + Acetaldehyde + Triphosphate (R09959, EC 4.1.2.50). Catalysed by 6-pyruvoyltetrahydropterin/6-carboxytetrahydropterin synthase: B1H20_22615.
Step 6: 6-Carboxy-5,6,7,8-tetrahydropterin <=> 7-Carboxy-7-carbaguanine. 6-Carboxy-5,6,7,8-tetrahydropterin <=> 7-Carboxy-7-carbaguanine + Ammonia (R10002, EC 4.3.99.3). Catalysed by 7-carboxy-7-deazaguanine synthase: B1H20_22620.
Step 7: 7-Carboxy-7-carbaguanine <=> 7-Cyano-7-carbaguanine. Reaction R09978. No gene is listed for this step.
Step 8: 7-Cyano-7-carbaguanine <=> 7-Aminomethyl-7-carbaguanine. Reaction R07605. No gene is listed for this step.

[Reaction sequence 67 (genes listed for only part of it)]
Step 1: L-Tryptophan <=> L-Formylkynurenine. Reaction R00678 (B1H20_02185, B1H20_15625), as in step 1 of reaction sequence 64.
Step 2: L-Formylkynurenine <=> L-Kynurenine. Reaction R01959. No gene is listed for this step.
Step 3: L-Kynurenine <=> 3-Hydroxy-L-kynurenine. Reaction R01960. No gene is listed for this step.
Step 4: 3-Hydroxy-L-kynurenine <=> 3-Hydroxyanthranilate. Reaction R02668 (B1H20_15620), as in step 4 of reaction sequence 64.
Step 5: 3-Hydroxyanthranilate <=> 2-Amino-3-carboxymuconate semialdehyde. Reaction R02665 (B1H20_29080), as in step 5 of reaction sequence 64.
Step 6: 2-Amino-3-carboxymuconate semialdehyde <=> 2-Aminomuconate semialdehyde. 2-Amino-3-carboxymuconate semialdehyde <=> 2-Aminomuconate semialdehyde + CO2 (R04323, EC 4.1.1.45). Catalysed by aminocarboxymuconate-semialdehyde decarboxylase: B1H20_29075.
Step 7: 2-Aminomuconate semialdehyde <=> 2-Aminomuconate. 2-Aminomuconate semialdehyde + NAD+ + H2O <=> 2-Aminomuconate + H+ + NADH (R03889, EC 1.2.1.32). Catalysed by aminomuconate-semialdehyde/2-hydroxymuconate-6-semialdehyde dehydrogenase: B1H20_29100.

[Reaction sequence 68 (genes listed for only part of it)]
Step 1: trans-Cinnamate <=> cis-3-(3-Carboxyethenyl)-3,5-cyclohexadiene-1,2-diol. trans-Cinnamate + Oxygen + NADH + H+ <=> cis-3-(3-Carboxyethenyl)-3,5-cyclohexadiene-1,2-diol + NAD+ (R06783, EC 1.14.12.19). Catalysed by 3-phenylpropionate/trans-cinnamate dioxygenase ferredoxin reductase component: B1H20_07440, B1H20_09215; 3-phenylpropionate/trans-cinnamate dioxygenase ferredoxin component: B1H20_06470.
Step 2: cis-3-(3-Carboxyethenyl)-3,5-cyclohexadiene-1,2-diol <=> trans-2,3-Dihydroxycinnamate. Reaction R06785. No gene is listed for this step.
Step 3: From the substrate of step 1: trans-Cinnamate <=> trans-3-Hydroxycinnamate. Reaction R06781. No gene is listed for this step.
Step 4: trans-3-Hydroxycinnamate <=> trans-2,3-Dihydroxycinnamate. trans-3-Hydroxycinnamate + Oxygen + NADH + H+ <=> trans-2,3-Dihydroxycinnamate + H2O + NAD+ (R06787, EC 1.14.13.127). Catalysed by 3-(3-hydroxy-phenyl)propionate hydroxylase: B1H20_27330.
Step 5: trans-2,3-Dihydroxycinnamate <=> 2-Hydroxy-6-ketononatrienedioate. Reaction R06788. No gene is listed for this step.
Step 6: 2-Hydroxy-6-ketononatrienedioate <=> 2-Hydroxy-2,4-pentadienoate. Reaction R06789. No gene is listed for this step.
Step 7: 2-Hydroxy-2,4-pentadienoate <=> 4-Hydroxy-2-oxopentanoate. 2-Hydroxy-2,4-pentadienoate + H2O <=> 4-Hydroxy-2-oxopentanoate (R02601, EC 4.2.1.80). Catalysed by 2-keto-4-pentenoate hydratase: B1H20_29095.
Step 8: 4-Hydroxy-2-oxopentanoate <=> Acetaldehyde. Acetaldehyde + Pyruvate <=> 4-Hydroxy-2-oxopentanoate (R00750, EC 4.1.3.39). Catalysed by 4-hydroxy 2-oxovalerate aldolase: B1H20_29065.
Step 9: Acetaldehyde <=> Acetyl-CoA. Acetaldehyde + CoA + NAD+ <=> Acetyl-CoA + NADH + H+ (R00228, EC 1.2.1.10). Catalysed by acetaldehyde dehydrogenase: B1H20_29070.

[Reaction sequence 69 (genes listed for only part of it)]
Step 1: Uracil <=> 5,6-Dihydrouracil. Reaction R00978 or R00977. No gene is listed for this step.
Step 2: 5,6-Dihydrouracil <=> 3-Ureidopropionate. 5,6-Dihydrouracil + H2O <=> 3-Ureidopropionate (R02269, EC 3.5.2.2). Catalysed by dihydropyrimidinase: B1H20_22605, B1H20_29820.
Step 3: 3-Ureidopropionate <=> beta-Alanine. 3-Ureidopropionate + H2O <=> beta-Alanine + CO2 + Ammonia (R00905, EC 3.5.1.6). Catalysed by beta-ureidopropionase: B1H20_29810; beta-ureidopropionase / N-carbamoyl-L-amino-acid hydrolase: B1H20_12525.
Step 4: New starting compound: Thymine <=> (R)-5,6-Dihydrothymine. Reaction R01415 or R11026. No gene is listed for this step.
Step 5: (R)-5,6-Dihydrothymine <=> (R)-3-Ureidoisobutyrate. (R)-5,6-Dihydrothymine + H2O <=> (R)-3-Ureidoisobutyrate (R03055, EC 3.5.2.2). Catalysed by dihydropyrimidinase: B1H20_22605, B1H20_29820.
Step 6: (R)-3-Ureidoisobutyrate <=> (R)-3-Amino-2-methylpropanoate. (R)-3-Ureidoisobutyrate + H2O <=> (R)-3-Amino-2-methylpropanoate + CO2 + Ammonia (R04666, EC 3.5.1.6). Catalysed by beta-ureidopropionase: B1H20_29810; beta-ureidopropionase / N-carbamoyl-L-amino-acid hydrolase: B1H20_12525.

[Reaction sequence 70 (genes listed for only part of it)]
Step 1: L-Tyrosine <=> 3-(4-Hydroxyphenyl)pyruvate. L-Tyrosine + 2-Oxoglutarate <=> 3-(4-Hydroxyphenyl)pyruvate + L-Glutamate (R00734, EC 2.6.1.1, 2.6.1.9). Catalysed by aspartate aminotransferase: B1H20_21535; histidinol-phosphate aminotransferase: B1H20_06290, B1H20_07155, B1H20_17415.
Step 2: 3-(4-Hydroxyphenyl)pyruvate <=> Homogentisate. 3-(4-Hydroxyphenyl)pyruvate + Oxygen <=> Homogentisate + CO2 (R02521, EC 1.13.11.27). Catalysed by 4-hydroxyphenylpyruvate dioxygenase: B1H20_11720.
Step 3: Homogentisate <=> 4-Maleylacetoacetate. Homogentisate + Oxygen <=> 4-Maleylacetoacetate (R02519, EC 1.13.11.5). Catalysed by homogentisate 1,2-dioxygenase: B1H20_05540.
Step 4: 4-Maleylacetoacetate <=> 4-Fumarylacetoacetate. Reaction R03181. No gene is listed for this step.
Step 5: 4-Fumarylacetoacetate <=> Acetoacetate + Fumarate. Acetoacetate + Fumarate <=> 4-Fumarylacetoacetate + H2O (R01364, EC 3.7.1.2). Catalysed by fumarylacetoacetase: B1H20_21100.

[Reaction sequence 71 (genes listed for only part of it)]
Step 1: L-Valine <=> 3-Methyl-2-oxobutanoic acid. Reaction R01214 (B1H20_04645, B1H20_26110), as in step 5 of reaction sequence 5.
Step 2: 3-Methyl-2-oxobutanoic acid <=> 2-Dehydropantoate. 5,10-Methylenetetrahydrofolate + 3-Methyl-2-oxobutanoic acid + H2O <=> Tetrahydrofolate + 2-Dehydropantoate (R01226, EC 2.1.2.11). Catalysed by 3-methyl-2-oxobutanoate hydroxymethyltransferase: B1H20_08160.
Step 3: 2-Dehydropantoate <=> (R)-Pantoate. Reaction R02472. No gene is listed for this step.
Step 4: New starting compound: L-Aspartate <=> beta-Alanine. L-Aspartate <=> beta-Alanine + CO2 (R00489, EC 4.1.1.11, 4.1.1.15). Catalysed by aspartate 1-decarboxylase: B1H20_27785, B1H20_32215; glutamate decarboxylase: B1H20_19655.
Step 5: (R)-Pantoate + beta-Alanine <=> Pantothenate. ATP + (R)-Pantoate + beta-Alanine <=> AMP + Diphosphate + Pantothenate (R02473, EC 6.3.2.1). Catalysed by pantoate--beta-alanine ligase: B1H20_19825.

[Reaction sequence 72 (genes listed for only part of it)]
Step 1: D-Glucose 1-phosphate <=> ADP-glucose. Reaction R00948. No gene is listed for this step.
Step 2: ADP-glucose <=> Amylose. Reaction R02421. No gene is listed for this step.
Step 3: Amylose <=> Starch (R02110, EC 2.4.1.18). Catalysed by 1,4-alpha-glucan branching enzyme: B1H20_25555.
Step 4: Starch <=> Maltodextrin. Starch + n H2O <=> (n+1) Maltodextrin (R11261, EC 3.2.1.68). Catalysed by isoamylase: B1H20_25645, B1H20_28890.
Step 5: Maltodextrin <=> 1-alpha-D-[(1->4)-alpha-D-Glucosyl](n-1)-alpha-D-glucopyranoside (R01824, EC 5.4.99.15). Catalysed by (1->4)-alpha-D-glucan 1-alpha-D-glucosylmutase: B1H20_28885.
Step 6: 1-alpha-D-[(1->4)-alpha-D-Glucosyl](n-1)-alpha-D-glucopyranoside <=> alpha,alpha-Trehalose. 1-alpha-D-[(1->4)-alpha-D-Glucosyl](n-1)-alpha-D-glucopyranoside + H2O <=> alpha,alpha-Trehalose + Maltodextrin (R11256, EC 3.2.1.141). Catalysed by maltooligosyltrehalose trehalohydrolase: B1H20_28855.

[Reaction sequence 73 (genes listed for only part of it)]
Step 1: Acetyl-CoA <=> Malonyl-CoA. ATP + Acetyl-CoA + HCO3- <=> ADP + Orthophosphate + Malonyl-CoA (R00742, EC 6.4.1.2). Catalysed by acetyl-CoA/propionyl-CoA/long-chain acyl-CoA carboxylase, biotin carboxylase, biotin carboxyl carrier protein: B1H20_22955.
Step 2: Malonyl-CoA <=> Malonyl-[acyl-carrier protein]. Malonyl-CoA + Acyl-carrier protein <=> CoA + Malonyl-[acyl-carrier protein] (R01626, EC 2.3.1.39). Catalysed by [acyl-carrier-protein] S-malonyltransferase: B1H20_09025, B1H20_30790.
Step 3: From the substrate of step 1: Acetyl-CoA <=> Acetyl-[acyl-carrier protein]. Reaction R01624. No gene is listed for this step.
Step 4: Acetyl-[acyl-carrier protein] + Malonyl-[acyl-carrier protein] <=> Acetoacetyl-[acp]. Reaction R04355 (B1H20_01470, B1H20_09040, B1H20_30250, B1H20_30810, B1H20_30820, B1H20_30835, B1H20_30840), as in step 1 of reaction sequence 1.
  Alternative to steps 3-4: Acetyl-CoA + Malonyl-[acyl-carrier protein] <=> Acetoacetyl-[acp]. Acetyl-CoA + Malonyl-[acyl-carrier protein] <=> Acetoacetyl-[acp] + CoA + CO2 (R10707, EC 2.3.1.180). Catalysed by 3-oxoacyl-[acyl-carrier-protein] synthase III: B1H20_01490, B1H20_09030, B1H20_30235, B1H20_30240, B1H20_30645.

[Reaction sequence 74 (genes listed for only part of it)]
Step 1: D-Gluconic acid <=> 2-Dehydro-3-deoxy-D-gluconate. Reaction R01538. No gene is listed for this step.
Step 2: 2-Dehydro-3-deoxy-D-gluconate <=> 2-Dehydro-3-deoxy-6-phospho-D-gluconate. ATP + 2-Dehydro-3-deoxy-D-gluconate <=> ADP + 2-Dehydro-3-deoxy-6-phospho-D-gluconate (R01541, EC 2.7.1.45). Catalysed by 2-dehydro-3-deoxygluconokinase: B1H20_23300.
Step 3: 2-Dehydro-3-deoxy-6-phospho-D-gluconate <=> D-Glyceraldehyde 3-phosphate + Pyruvate (R05605, EC 4.1.2.14). Catalysed by 2-dehydro-3-deoxyphosphogluconate aldolase / (4S)-4-hydroxy-2-oxoglutarate aldolase: B1H20_08375.
Step 4: D-Glyceraldehyde 3-phosphate <=> 3-Phospho-D-glyceroyl phosphate. Reaction R01061 (B1H20_06585, B1H20_31720), as in step 6 of reaction sequence 7.
Step 5: 3-Phospho-D-glyceroyl phosphate <=> 3-Phospho-D-glycerate. Reaction R01512 (B1H20_06580), as in step 7 of reaction sequence 7.

[Reaction sequence 75 (genes listed for only part of it)]
Step 1: dTDP-4-oxo-6-deoxy-D-glucose <=> dTDP-3,4-dioxo-2,6-dideoxy-D-glucose. dTDP-4-oxo-6-deoxy-D-glucose <=> dTDP-3,4-dioxo-2,6-dideoxy-D-glucose + H2O (R05518, EC 4.2.1.159). Catalysed by dTDP-4-dehydro-6-deoxy-alpha-D-glucopyranose 2,3-dehydratase: B1H20_22670, B1H20_29860.
Step 2: dTDP-3,4-dioxo-2,6-dideoxy-D-glucose <=> dTDP-4-oxo-2,6-dideoxy-D-glucose. dTDP-3,4-dioxo-2,6-dideoxy-D-glucose + NADPH + H+ <=> dTDP-4-oxo-2,6-dideoxy-D-glucose + NADP+ (R05526, EC 1.1.1.384). Catalysed by dTDP-3,4-didehydro-2,6-dideoxy-alpha-D-glucose 3-reductase: B1H20_29855.
Step 3: dTDP-4-oxo-2,6-dideoxy-D-glucose <=> dTDP-4-oxo-2,3,6-trideoxy-D-glucose. dTDP-4-oxo-2,6-dideoxy-D-glucose + Reduced ferredoxin + H+ <=> dTDP-4-oxo-2,3,6-trideoxy-D-glucose + H2O + Oxidized ferredoxin (R08930, EC 4.2.1.164). Catalysed by dTDP-4-dehydro-2,6-dideoxy-D-glucose 3-dehydratase: B1H20_29870.
Step 4: dTDP-4-oxo-2,3,6-trideoxy-D-glucose <=> dTDP-4-amino-2,3,4,6-tetradeoxy-D-glucose. Reaction R08931. No gene is listed for this step.
Step 5: dTDP-4-amino-2,3,4,6-tetradeoxy-D-glucose <=> dTDP-D-forosamine. dTDP-4-amino-2,3,4,6-tetradeoxy-D-glucose + 2 S-Adenosyl-L-methionine <=> dTDP-D-forosamine + 2 S-Adenosyl-L-homocysteine (R08932, EC 2.1.1.324). Catalysed by dTDP-4-amino-2,3,4,6-tetradeoxy-D-glucose N,N-dimethyltransferase: B1H20_29845.

[Reaction sequence 76 (genes listed for only part of it)]
Step 1: GTP <=> (8S)-3',8-Cyclo-7,8-dihydroguanosine 5'-triphosphate. GTP + S-Adenosyl-L-methionine + Reduced acceptor <=> (8S)-3',8-Cyclo-7,8-dihydroguanosine 5'-triphosphate + 5'-Deoxyadenosine + L-Methionine + Acceptor (R09394, EC 4.1.99.22). Catalysed by GTP 3',8-cyclase: B1H20_06125.
Step 2: (8S)-3',8-Cyclo-7,8-dihydroguanosine 5'-triphosphate <=> Precursor Z. (8S)-3',8-Cyclo-7,8-dihydroguanosine 5'-triphosphate + H2O <=> Precursor Z + Diphosphate (R11372, EC 4.6.1.17). Catalysed by cyclic pyranopterin monophosphate synthase: B1H20_13335.
Step 3: Precursor Z <=> Molybdopterin. Precursor Z + 2 Thiocarboxy-[sulfur-carrier protein] <=> Molybdopterin + 2 Sulfur-carrier protein (R09395, EC 2.8.1.12). Catalysed by molybdopterin synthase catalytic subunit: B1H20_24380.
Step 4: Molybdopterin <=> Adenylated molybdopterin. Reaction R09726. No gene is listed for this step.
Step 5: Adenylated molybdopterin <=> Molybdoenzyme molybdenum cofactor. Adenylated molybdopterin + Molybdate <=> Molybdoenzyme molybdenum cofactor + AMP + H2O (R09735, EC 2.10.1.1). Catalysed by molybdopterin molybdotransferase: B1H20_13340, B1H20_16490.

[Reaction sequence 77 (genes listed for only part of it)]
Step 1: L-Glutamate + L-Cysteine <=> gamma-L-Glutamyl-L-cysteine. ATP + L-Glutamate + L-Cysteine <=> ADP + Orthophosphate + gamma-L-Glutamyl-L-cysteine (R00894, EC 6.3.2.2). Catalysed by glutamate---cysteine ligase: B1H20_32560; glutamate---cysteine ligase / carboxylate-amine ligase: B1H20_33300.
Step 2: New starting compound: L-Histidine <=> Hercynine. L-Histidine + 3 S-Adenosyl-L-methionine + H+ <=> Hercynine + 3 S-Adenosyl-L-homocysteine (R01169, EC 2.1.1.44). Catalysed by L-histidine Nalpha-methyltransferase: B1H20_32545.
Step 3: gamma-L-Glutamyl-L-cysteine + Hercynine <=> gamma-L-Glutamyl-S-(hercyn-2-yl)-L-cysteine S-oxide. Hercynine + gamma-L-Glutamyl-L-cysteine + Oxygen <=> gamma-L-Glutamyl-S-(hercyn-2-yl)-L-cysteine S-oxide + H2O (R11013, EC 1.14.99.50). Catalysed by gamma-glutamyl hercynylcysteine S-oxide synthase: B1H20_32555.
Step 4: gamma-L-Glutamyl-S-(hercyn-2-yl)-L-cysteine S-oxide <=> S-(Hercyn-2-yl)-L-cysteine S-oxide. gamma-L-Glutamyl-S-(hercyn-2-yl)-L-cysteine S-oxide + H2O <=> S-(Hercyn-2-yl)-L-cysteine S-oxide + L-Glutamate (R11021, EC 3.5.1.118). Catalysed by gamma-glutamyl hercynylcysteine S-oxide hydrolase: B1H20_32550.
Step 5: S-(Hercyn-2-yl)-L-cysteine S-oxide <=> Ergothioneine. Reaction R11023. No gene is listed for this step.

[Reaction sequence 78]
Step 1: Chorismate <=> Prephenate (R01715, EC 5.4.99.5). Catalysed by chorismate mutase: B1H20_06895; chorismate mutase: B1H20_22200; chorismate mutase: B1H20_05810.
Step 2: Prephenate <=> Phenylpyruvate. Prephenate <=> Phenylpyruvate + H2O + CO2 (R01373, EC 4.2.1.51). Catalysed by prephenate dehydratase: B1H20_17505.
Step 3: Phenylpyruvate <=> L-Phenylalanine. L-Phenylalanine + 2-Oxoglutarate <=> Phenylpyruvate + L-Glutamate (R00694, EC 2.6.1.1, 2.6.1.9). Catalysed by aspartate aminotransferase: B1H20_21535; histidinol-phosphate aminotransferase: B1H20_06290, B1H20_07155, B1H20_17415.

[Reaction sequence 79 (genes listed for only part of it)]
Step 1: Phosphoenolpyruvate <=> (2R)-O-Phospho-3-sulfolactate. Reaction R07476. No gene is listed for this step.
Step 2: (2R)-O-Phospho-3-sulfolactate <=> (2R)-3-Sulfolactate. (2R)-O-Phospho-3-sulfolactate + H2O <=> (2R)-3-Sulfolactate + Orthophosphate (R05789, EC 3.1.3.71). Catalysed by 2-phosphosulfolactate phosphatase: B1H20_32645.
Step 3: (2R)-3-Sulfolactate <=> 3-Sulfopyruvate. (2R)-3-Sulfolactate + NAD+ <=> 3-Sulfopyruvate + NADH + H+ (R07136, EC 1.1.1.37). Catalysed by malate dehydrogenase: B1H20_22380.
Step 4: 3-Sulfopyruvate <=> Sulfoacetaldehyde. 3-Sulfopyruvate <=> Sulfoacetaldehyde + CO2 (R05774, EC 4.1.1.79). Catalysed by sulfopyruvate decarboxylase subunit alpha: B1H20_34145; sulfopyruvate decarboxylase subunit beta: B1H20_34140.
Step 5: Sulfoacetaldehyde <=> Coenzyme M. Reaction R09153. No gene is listed for this step.

[Reaction sequence 80 (genes listed for only part of it)]
Step 1: L-Methionine <=> S-Adenosyl-L-methionine. Orthophosphate + Diphosphate + S-Adenosyl-L-methionine <=> ATP + L-Methionine + H2O (R00177, EC 2.5.1.6). Catalysed by S-adenosylmethionine synthetase: B1H20_04290.
Step 2: S-Adenosyl-L-methionine <=> S-Adenosyl-L-homocysteine. Reaction R04858. No gene is listed for this step.
Step 3: S-Adenosyl-L-homocysteine <=> L-Homocysteine. S-Adenosyl-L-homocysteine + H2O <=> Adenosine + L-Homocysteine (R00192, EC 3.13.2.1). Catalysed by adenosylhomocysteinase: B1H20_12235.
Step 4: L-Serine + L-Homocysteine <=> L-Cystathionine. Reaction R01290 (B1H20_12570), as in step 1 of reaction sequence 50.

[Reaction sequence 81 (genes listed for only part of it)]
Step 1: Tetrahydrofolate <=> 5,10-Methylenetetrahydrofolate. 5,10-Methylenetetrahydrofolate + Glycine + H2O <=> Tetrahydrofolate + L-Serine (R00945, EC 2.1.2.1). Catalysed by glycine hydroxymethyltransferase: glyA (B1H20_25030), B1H20_25185, B1H20_25820.
Step 2: 5,10-Methylenetetrahydrofolate <=> 5,10-Methenyltetrahydrofolate. 5,10-Methylenetetrahydrofolate + NADP+ <=> 5,10-Methenyltetrahydrofolate + NADPH (R01220, EC 1.5.1.5). Catalysed by methylenetetrahydrofolate dehydrogenase (NADP+) / methenyltetrahydrofolate cyclohydrolase: B1H20_22365.
Step 3: 5,10-Methenyltetrahydrofolate <=> 10-Formyltetrahydrofolate. 5,10-Methenyltetrahydrofolate + H2O <=> 10-Formyltetrahydrofolate + H+ (R01655, EC 3.5.4.9). Catalysed by methylenetetrahydrofolate dehydrogenase (NADP+) / methenyltetrahydrofolate cyclohydrolase: B1H20_22365.
Step 4: 10-Formyltetrahydrofolate <=> Tetrahydrofolate. Reaction R00943. No gene is listed for this step.

[Reaction sequence 82 (genes listed for only part of it)]
Step 1: L-Histidine <=> Urocanate. L-Histidine <=> Urocanate + Ammonia (R01168, EC 4.3.1.3). Catalysed by histidine ammonia-lyase: B1H20_23000.
Step 2: Urocanate <=> 4-Imidazolone-5-propanoate. 4-Imidazolone-5-propanoate <=> Urocanate + H2O (R02914, EC 4.2.1.49). Catalysed by urocanate hydratase: B1H20_12530.
Step 3: 4-Imidazolone-5-propanoate <=> N-Formimino-L-glutamate. 4-Imidazolone-5-propanoate + H2O <=> N-Formimino-L-glutamate (R02288, EC 3.5.2.7). Catalysed by imidazolonepropionase: B1H20_12515.
Step 4: N-Formimino-L-glutamate <=> N-Formyl-L-glutamate. Reaction R02286. No gene is listed for this step.
Step 5: N-Formyl-L-glutamate <=> L-Glutamate. Reaction R00525. No gene is listed for this step.

[Reaction sequence 83 (genes listed for only part of it)]
Step 1: Pyruvate <=> (R)-2-Methylmalate. Reaction R07399. No gene is listed for this step.
Step 2: (R)-2-Methylmalate <=> 2-Methylmaleate. (R)-2-Methylmalate <=> 2-Methylmaleate + H2O (R03896, EC 4.2.1.35). Catalysed by 3-isopropylmalate/(R)-2-methylmalate dehydratase large subunit: B1H20_26415; 3-isopropylmalate/(R)-2-methylmalate dehydratase small subunit: B1H20_26420.
Step 3: 2-Methylmaleate <=> D-erythro-3-Methylmalate. 2-Methylmaleate + H2O <=> D-erythro-3-Methylmalate (R03898, EC 4.2.1.35). Catalysed by 3-isopropylmalate/(R)-2-methylmalate dehydratase large subunit: B1H20_26415; 3-isopropylmalate/(R)-2-methylmalate dehydratase small subunit: B1H20_26420.
Step 4: D-erythro-3-Methylmalate <=> 2-Oxobutanoate. 2-Oxobutanoate + CO2 + NADH + H+ <=> D-erythro-3-Methylmalate + NAD+ (R00994, EC 1.1.1.85). Catalysed by 3-isopropylmalate dehydrogenase: B1H20_26105.

[Reaction sequence 84 (genes listed for only part of it)]
Step 1: dTDP-4-oxo-6-deoxy-D-glucose <=> dTDP-3,4-dioxo-2,6-dideoxy-D-glucose. Reaction R05518 (B1H20_22670, B1H20_29860), as in step 1 of reaction sequence 75.
Step 2: dTDP-3,4-dioxo-2,6-dideoxy-D-glucose <=> dTDP-4-oxo-2,6-dideoxy-D-allose. dTDP-3,4-dioxo-2,6-dideoxy-D-glucose + NADPH + H+ <=> dTDP-4-oxo-2,6-dideoxy-D-allose + NADP+ (R11051, EC 1.1.1.-). Catalysed by NDP-hexose C3-ketoreductase / dTDP-4-oxo-2-deoxy-alpha-D-pentos-2-ene 2,3-reductase: B1H20_22655.
Step 3: dTDP-4-oxo-2,6-dideoxy-D-allose <=> dTDP-4-oxo-2,6-dideoxy-L-mannose. Reaction R06433. No gene is listed for this step.
Step 4: dTDP-4-oxo-2,6-dideoxy-L-mannose <=> dTDP-3-O-methyl-4-oxo-2,6-dideoxy-L-mannose. S-Adenosyl-L-methionine + dTDP-4-oxo-2,6-dideoxy-L-mannose <=> S-Adenosyl-L-homocysteine + dTDP-3-O-methyl-4-oxo-2,6-dideoxy-L-mannose (R11041, EC 2.1.1.-). Catalysed by 3-O-methyltransferase: B1H20_22660.
Step 5: dTDP-3-O-methyl-4-oxo-2,6-dideoxy-L-mannose <=> dTDP-L-oleandrose. Reaction R11042. No gene is listed for this step.

[Reaction sequence 85 (genes listed for only part of it)]
Step 1: Hydroxyproline <=> cis-4-Hydroxy-D-proline. Reaction R03296. No gene is listed for this step.
Step 2: cis-4-Hydroxy-D-proline <=> 1-Pyrroline-4-hydroxy-2-carboxylate. cis-4-Hydroxy-D-proline + Acceptor <=> 1-Pyrroline-4-hydroxy-2-carboxylate + Reduced acceptor (R11428, EC 1.5.99.-). Catalysed by D-hydroxyproline dehydrogenase subunit beta: B1H20_27880; D-hydroxyproline dehydrogenase subunit alpha: B1H20_27890.
Step 3: 1-Pyrroline-4-hydroxy-2-carboxylate <=> 2,5-Dioxopentanoate. 1-Pyrroline-4-hydroxy-2-carboxylate + H2O <=> 2,5-Dioxopentanoate + Ammonia (R02280, EC 3.5.4.22). Catalysed by 1-pyrroline-4-hydroxy-2-carboxylate deaminase: B1H20_27895.
Step 4: 2,5-Dioxopentanoate <=> 2-Oxoglutarate. 2,5-Dioxopentanoate + NADP+ + H2O <=> 2-Oxoglutarate + NADPH + H+ (R00264, EC 1.2.1.26, 1.2.1.3). Catalysed by aldehyde dehydrogenase (NAD+): B1H20_04245, B1H20_05500, B1H20_08530, B1H20_19620, B1H20_22910; 2,5-dioxopentanoate dehydrogenase: B1H20_27875.

[Reaction sequence 86 (genes listed for only part of it)]
Step 1: 5-(2-Hydroxyethyl)-4-methylthiazole <=> 4-Methyl-5-(2-phosphooxyethyl)thiazole. Reaction R04448. No gene is listed for this step.
Step 2: New starting compound: 4-Amino-5-hydroxymethyl-2-methylpyrimidine <=> 4-Amino-2-methyl-5-(phosphooxymethyl)pyrimidine. ATP + 4-Amino-5-hydroxymethyl-2-methylpyrimidine <=> ADP + 4-Amino-2-methyl-5-(phosphooxymethyl)pyrimidine (R03471, EC 2.7.1.49). Catalysed by hydroxymethylpyrimidine/phosphomethylpyrimidine kinase: B1H20_26475.
Step 3: 4-Amino-2-methyl-5-(phosphooxymethyl)pyrimidine <=> 4-Amino-5-hydroxymethyl-2-methylpyrimidine diphosphate. Reaction R04509 (B1H20_26475), as in step 7 of reaction sequence 65.
Step 4: 4-Amino-5-hydroxymethyl-2-methylpyrimidine diphosphate + 4-Methyl-5-(2-phosphooxyethyl)thiazole <=> Thiamin monophosphate. 4-Amino-5-hydroxymethyl-2-methylpyrimidine diphosphate + 4-Methyl-5-(2-phosphooxyethyl)thiazole <=> Diphosphate + Thiamin monophosphate (R03223, EC 2.5.1.3). Catalysed by thiamine-phosphate pyrophosphorylase: B1H20_07430.

[Reaction sequence 87 (genes listed for only part of it)]
Step 1: L-Arginine <=> Agmatine. L-Arginine <=> Agmatine + CO2 (R00566, EC 4.1.1.19). Catalysed by arginine decarboxylase: B1H20_02755.
Step 2: Agmatine <=> Putrescine. Reaction R01157. No gene is listed for this step.
Step 3: New starting compound: S-Adenosyl-L-methionine <=> S-Adenosylmethioninamine. Reaction R00178. No gene is listed for this step.
Step 4: S-Adenosylmethioninamine + Putrescine <=> Spermidine. S-Adenosylmethioninamine + Putrescine <=> 5'-Methylthioadenosine + Spermidine (R01920, EC 2.5.1.16). Catalysed by spermidine synthase: B1H20_15665.

[Reaction sequence 88]
Step 1: Nitrate <=> Nitrite. Nitrite + Acceptor + H2O <=> Nitrate + Reduced acceptor (R00798, EC 1.7.99.-). Catalysed by assimilatory nitrate reductase catalytic subunit: B1H20_13405.
Step 2: Nitrite <=> Ammonia. Ammonia + 3 NAD+ + 2 H2O <=> Nitrite + 3 NADH + 3 H+ (R00787, EC 1.7.1.15). Catalysed by nitrite reductase (NADH) large subunit: B1H20_09275; nitrite reductase (NADH) small subunit: B1H20_09280.

[Reaction sequence 89]
Step 1: Starch <=> D-Glucose 1-phosphate. Starch + Orthophosphate <=> Amylose + D-Glucose 1-phosphate (R02111, EC 2.4.1.1). Catalysed by glycogen phosphorylase: B1H20_25575; 4-alpha-glucanotransferase: B1H20_10310.
Step 2: D-Glucose 1-phosphate <=> D-Glucose 6-phosphate (R08639, EC 5.4.2.2). Catalysed by phosphoglucomutase: B1H20_00960.

[Reaction sequence 90 (genes listed for only part of it)]
Step 1: D-Glucose 1-phosphate <=> dTDP-glucose. dTTP + D-Glucose 1-phosphate <=> Diphosphate + dTDP-glucose (R02328, EC 2.7.7.24). Catalysed by glucose-1-phosphate thymidylyltransferase: B1H20_22665, B1H20_29875.
Step 2: dTDP-glucose <=> dTDP-4-oxo-6-deoxy-D-glucose. dTDP-glucose <=> dTDP-4-oxo-6-deoxy-D-glucose + H2O (R06513, EC 4.2.1.46). Catalysed by dTDP-glucose 4,6-dehydratase: B1H20_22645, B1H20_29880.
Step 3: dTDP-4-oxo-6-deoxy-D-glucose <=> dTDP-4-dehydro-beta-L-rhamnose. Reaction R06514. No gene is listed for this step.
Step 4: dTDP-4-dehydro-beta-L-rhamnose <=> dTDP-L-rhamnose. Reaction R02777. No gene is listed for this step.

[Reaction sequence 91 (genes listed for only part of it)]
Step 1: Lycopene <=> gamma-Carotene (R05341, EC 5.5.1.19). Catalysed by lycopene beta-cyclase: B1H20_04190.
Step 2: gamma-Carotene <=> beta-Carotene (R03824, EC 5.5.1.19). Catalysed by lycopene beta-cyclase: B1H20_04190.
Step 3: beta-Carotene => beta-Cryptoxanthin. Reaction R07558. No gene is listed for this step.
Step 4: beta-Cryptoxanthin => Zeaxanthin. Reaction R07559. No gene is listed for this step.

[Further reactions]
  (25R)-3alpha,7alpha,12alpha-Trihydroxy-5beta-cholestan-26-oyl-CoA <=> (25S)-3alpha,7alpha,12alpha-Trihydroxy-5beta-cholestan-26-oyl-CoA (R08734, EC 5.1.99.4). Catalysed by alpha-methylacyl-CoA racemase: B1H20_31415.
  (25R)-3alpha,7alpha-Dihydroxy-5beta-cholestanoyl-CoA <=> (25S)-3alpha,7alpha-Dihydroxy-5beta-cholestanoyl-CoA (R08739, EC 5.1.99.4). Catalysed by alpha-methylacyl-CoA racemase: B1H20_31415.
  3-Oxopropanoate <=> 3-Hydroxypropanoate. 3-Hydroxypropanoate + NADP+ <=> 3-Oxopropanoate + NADPH + H+ (R09289, EC 1.1.1.-). Catalysed by 3-hydroxypropanoate dehydrogenase: B1H20_23620.
  3-Hydroxypropionyl-CoA <=> Propenoyl-CoA. 3-Hydroxypropionyl-CoA <=> Propenoyl-CoA + H2O (R03045, EC 4.2.1.17). Catalysed by enoyl-CoA hydratase: B1H20_25660, B1H20_30100; 3-hydroxyacyl-CoA dehydrogenase / enoyl-CoA hydratase / 3-hydroxybutyryl-CoA epimerase: B1H20_29740, B1H20_31430.
  Malonyl-CoA <=> 3,5,7,9,11,13,15-Heptaoxo-hexadecanoyl-[acp]. 8 Malonyl-CoA + Acyl-carrier protein <=> 3,5,7,9,11,13,15-Heptaoxo-hexadecanoyl-[acp] + 8 CO2 + 8 CoA (R09258, EC 2.3.1.-). Catalysed by minimal PKS ketosynthase (KS/KS alpha): B1H20_09640; minimal PKS chain-length factor (CLF/KS beta): B1H20_09645; minimal PKS acyl carrier protein: B1H20_09515.
  3,5,7,9,11,13,15-Heptaoxo-hexadecanoyl-[acp] <=> 7,9,12-Octaketide intermediate 1 (R09259). Catalysed by minimal PKS ketosynthase (KS/KS alpha): B1H20_09640; minimal PKS chain-length factor (CLF/KS beta): B1H20_09645; minimal PKS acyl carrier protein: B1H20_09515.
  7,9,12-Octaketide intermediate 2 <=> 7,9,12-Octaketide intermediate 3. 7,9,12-Octaketide intermediate 2 <=> 7,9,12-Octaketide intermediate 3 + 2 H2O (R09265, EC 4.2.1.-). Catalysed by aromatase: B1H20_09520.
  Malonamoyl-[acyl-carrier protein] + Malonyl-CoA <=> 18-Carbamoyl-3,5,7,9,11,13,15,17-octaoxooctadecanoyl-[acp]. Malonamoyl-[acyl-carrier protein] + 8 Malonyl-CoA <=> 18-Carbamoyl-3,5,7,9,11,13,15,17-octaoxooctadecanoyl-[acp] + 8 CO2 + 8 CoA (R11516, EC 2.3.1.260). Catalysed by minimal PKS ketosynthase (KS/KS alpha): B1H20_09640; minimal PKS chain-length factor (CLF/KS beta): B1H20_09645; minimal PKS acyl carrier protein: B1H20_09515.
  Malonyl-CoA <=> 3,5,7,9,11,13,15,17,19-Nonaoxo-eicosanoyl-[acp]. 10 Malonyl-CoA + Acyl-carrier protein <=> 3,5,7,9,11,13,15,17,19-Nonaoxo-eicosanoyl-[acp] + 10 CO2 + 10 CoA (R06643, EC 2.3.1.235, 2.3.1.-). Catalysed by minimal PKS ketosynthase (KS/KS alpha): B1H20_09640; minimal PKS chain-length factor (CLF/KS beta): B1H20_09645; minimal PKS acyl carrier protein: B1H20_09515.
  Long-chain trans-2-enoyl-[acyl-carrier protein] => Long-chain acyl-[acyl-carrier protein]. Long-chain acyl-[acyl-carrier protein] + NAD+ <=> Long-chain trans-2-enoyl-[acyl-carrier protein] + NADH + H+ (R13261, EC 1.3.1.118). Catalysed by meromycolic acid enoyl-[acyl-carrier protein] reductase: B1H20_06075.
  Very-long-chain trans-2-enoyl-[acyl-carrier protein] => Very-long-chain acyl-[acyl-carrier protein]. Very-long-chain acyl-[acyl-carrier protein] + NAD+ <=> Very-long-chain trans-2-enoyl-[acyl-carrier protein] + NADH + H+ (R13265, EC 1.3.1.118). Catalysed by meromycolic acid enoyl-[acyl-carrier protein] reductase: B1H20_06075.
  Ultra-long-chain mono-unsaturated trans-2-enoyl-[acyl-carrier protein] <=> Ultra-long-chain mono-unsaturated acyl-[acyl-carrier protein]. Ultra-long-chain mono-unsaturated acyl-[acyl-carrier protein] + NAD+ <=> Ultra-long-chain mono-unsaturated trans-2-enoyl-[acyl-carrier protein] + NADH + H+ (R13269, EC 1.3.1.118). Catalysed by meromycolic acid enoyl-[acyl-carrier protein] reductase: B1H20_06075.
  Ultra-long-chain di-unsaturated trans-2-enoyl-[acyl-carrier protein] <=> Ultra-long-chain di-unsaturated acyl-[acyl-carrier protein]. Ultra-long-chain di-unsaturated acyl-[acyl-carrier protein] + NAD+ <=> Ultra-long-chain di-unsaturated trans-2-enoyl-[acyl-carrier protein] + NADH + H+ (R13273, EC 1.3.1.118). Catalysed by meromycolic acid enoyl-[acyl-carrier protein] reductase: B1H20_06075.
  2-Hydroxymuconate semialdehyde <=> 2-Hydroxymuconate. 2-Hydroxymuconate semialdehyde + NAD+ + H2O <=> 2-Hydroxymuconate + NADH + H+ (R02762, EC 1.2.1.85). Catalysed by aminomuconate-semialdehyde/2-hydroxymuconate-6-semialdehyde dehydrogenase: B1H20_29100.
  gamma-Oxalocrotonate <=> 2-Hydroxy-2,4-pentadienoate. gamma-Oxalocrotonate <=> 2-Hydroxy-2,4-pentadienoate + CO2 (R02602, EC 4.1.1.77). Catalysed by 2-oxo-3-hexenedioate decarboxylase: B1H20_29090.
  2-Hydroxy-5-methyl-cis,cis-muconic semialdehyde <=> 2-Hydroxy-5-methyl-cis,cis-muconate. 2-Hydroxy-5-methyl-cis,cis-muconic semialdehyde + NAD+ + H2O <=> 2-Hydroxy-5-methyl-cis,cis-muconate + NADH + H+ (R05353, EC 1.2.1.85). Catalysed by aminomuconate-semialdehyde/2-hydroxymuconate-6-semialdehyde dehydrogenase: B1H20_29100.
  2-Oxo-5-methyl-cis-muconate <=> 2-Hydroxy-cis-hex-2,4-dienoate. 2-Oxo-5-methyl-cis-muconate <=> 2-Hydroxy-cis-hex-2,4-dienoate + CO2 (R05374, EC 4.1.1.77). Catalysed by 2-oxo-3-hexenedioate decarboxylase: B1H20_29090.
  OPC8-CoA <=> trans-2-Enoyl-OPC8-CoA. OPC8-CoA + FAD <=> trans-2-Enoyl-OPC8-CoA + FADH2 (R07888, EC 1.3.3.6). Catalysed by acyl-CoA oxidase: B1H20_01480, B1H20_02640.
  3-Oxo-OPC8-CoA <=> OPC6-CoA. OPC6-CoA + Acetyl-CoA <=> CoA + 3-Oxo-OPC8-CoA (R07891, EC 2.3.1.16). Catalysed by acetyl-CoA acyltransferase: B1H20_06965, B1H20_08565, B1H20_08435, B1H20_28545.
  OPC6-CoA <=> trans-2-Enoyl-OPC6-CoA. OPC6-CoA + FAD <=> trans-2-Enoyl-OPC6-CoA + FADH2 (R07892, EC 1.3.3.6). Catalysed by acyl-CoA oxidase: B1H20_01480, B1H20_02640.
  3-Oxo-OPC6-CoA <=> OPC4-CoA. OPC4-CoA + Acetyl-CoA <=> CoA + 3-Oxo-OPC6-CoA (R07895, EC 2.3.1.16). Catalysed by acetyl-CoA acyltransferase: B1H20_06965, B1H20_08565, B1H20_08435, B1H20_28545.
  OPC4-CoA <=> trans-2-Enoyl-OPC4-CoA. OPC4-CoA + FAD <=> trans-2-Enoyl-OPC4-CoA + FADH2 (R07896, EC 1.3.3.6). Catalysed by acyl-CoA oxidase: B1H20_01480, B1H20_02640.

This pathway is Metabolic pathways - Streptomyces violaceoruber.
KEGG pathway svu01100
